Lactobacillus salivarius strain NCIMB8818 (Tjmoutinho/Lactobacillus): Drug metabolism - cytochrome P450
Organism: Ligilactobacillus salivarius
3 reactions and 4 genes.
The model file names no subsystems; reactions are grouped by the subsystem or pathway that their identifiers have in BiGG, VMH, KEGG or MetaCyc, so a group may be only a fragment of its pathway.

1. 4-hydroxy-5-phenyltetrahydro-1,3-oxazin-2-one:NAD+ oxidoreductase (rxn11838_c), EC 1.1.1.1
   NAD + 4-Hydroxy-5-phenyltetrahydro-1,3-oxazin-2-one <=> NADH + H+ + 5-Phenyl-1,3-oxazinane-2,4-dione  (cytosol)
   Genes: 1624__SBML_DOT.SBML_DOT__peg_._1056 or 1624__SBML_DOT.SBML_DOT__peg_._482 or 1624__SBML_DOT.SBML_DOT__peg_._717 or 1624__SBML_DOT.SBML_DOT__peg_._937

2. alcophosphamide:NAD+ oxidoreductase (rxn11809_c), EC 1.1.1.1
   NADH + H+ + Aldophosphamide <=> NAD + Alcophosphamide  (cytosol)
   Genes: 1624__SBML_DOT.SBML_DOT__peg_._1056 or 1624__SBML_DOT.SBML_DOT__peg_._482 or 1624__SBML_DOT.SBML_DOT__peg_._717 or 1624__SBML_DOT.SBML_DOT__peg_._937

3. 2-phenyl-1,3-propanediol monocarbamate:NAD+ oxidoreductase (rxn11834_c), EC 1.1.1.1
   NAD + 2-Phenyl-1,3-propanediol monocarbamate <=> NADH + H+ + 3-Carbamoyl-2-phenylpropionaldehyde  (cytosol)
   Genes: 1624__SBML_DOT.SBML_DOT__peg_._1056 or 1624__SBML_DOT.SBML_DOT__peg_._482 or 1624__SBML_DOT.SBML_DOT__peg_._717 or 1624__SBML_DOT.SBML_DOT__peg_._937